Pathway: Metabolic pathways - Cytobacillus kochii (part 4 of 8)
KEGG pathway bko01100
Organism: Cytobacillus kochii (Prokaryotes > Bacteria > Bacilli > Cytobacillus)
Derived from the reference map by orthology, which does not show that the pathway is active here.

[Arginine biosynthesis, ornithine => arginine (module M00844, complete in this genome)]
Step 3: N-(L-Arginino)succinate <=> L-Arginine + Fumarate. N-(L-Arginino)succinate <=> Fumarate + L-Arginine (R01086, EC 4.3.2.1). Catalysed by argininosuccinate lyase: CKF48_11855, argH (CKF48_16360).

[Lipoic acid biosynthesis, animals and bacteria, octanoyl-ACP => dihydrolipoyl-H => dihydrolipoyl-E2 (module M00883, complete in this genome)]
Step 1: Octanoyl-[acp] <=> [Glycine cleavage system H]-N6-octanoyl-L-lysine. Octanoyl-[acp] + Glycine cleavage system H <=> [Glycine cleavage system H]-N6-octanoyl-L-lysine + Acyl-carrier protein (R12428, EC 2.3.1.181). Catalysed by lipoyl(octanoyl) transferase: CKF48_18040.
Step 2: [Glycine cleavage system H]-N6-octanoyl-L-lysine <=> Dihydrolipoylprotein. [Glycine cleavage system H]-N6-octanoyl-L-lysine + [Fe-S] cluster scaffold protein carrying a [4Fe-4S]2+ cluster + 2 S-Adenosyl-L-methionine + 2 Reduced [2Fe-2S] ferredoxin + 8 H+ <=> Dihydrolipoylprotein + [Fe-S] cluster scaffold protein + 2 Hydrogen sulfide + 4 Fe2+ + 2 L-Methionine + 2 5'-Deoxyadenosine + 2 Oxidized [2Fe-2S] ferredoxin (R12424, EC 2.8.1.8). Catalysed by lipoyl synthase: lipA (CKF48_14695).
Step 3: Dihydrolipoylprotein <=> Enzyme N6-(dihydrolipoyl)lysine. Dihydrolipoylprotein + Lipoyl-carrier protein E2 <=> Glycine cleavage system H + Enzyme N6-(dihydrolipoyl)lysine (R12432, EC 2.3.1.204). Catalysed by lipoyl-[GcvH]:protein N-lipoyltransferase: CKF48_11995.

[Cysteine biosynthesis, serine => cysteine (module M00021, complete in this genome)]
Step 1: L-Serine <=> O-Acetyl-L-serine. L-Serine + Acetyl-CoA <=> O-Acetyl-L-serine + CoA (R00586, EC 2.3.1.30). Catalysed by serine O-acetyltransferase: cysE (CKF48_10245).
Step 2: O-Acetyl-L-serine + Hydrogen sulfide <=> L-Cysteine. O-Acetyl-L-serine + Hydrogen sulfide <=> L-Cysteine + Acetate (R00897, EC 2.5.1.47). Catalysed by cysteine synthase: cysK (CKF48_10430), cysK (CKF48_15905).

[Phosphate acetyltransferase-acetate kinase pathway, acetyl-CoA => acetate (module M00579, complete in this genome)]
Step 1: Acetyl-CoA <=> Acetyl phosphate. Acetyl-CoA + Orthophosphate <=> CoA + Acetyl phosphate (R00230, EC 2.3.1.8). Catalysed by phosphate acetyltransferase: pta (CKF48_11990).
Step 2: Acetyl phosphate <=> Acetate. ATP + Acetate <=> ADP + Acetyl phosphate (R00315, EC 2.7.2.1). Catalysed by acetate kinase: CKF48_16330.

[De novo purine biosynthesis, PRPP + glutamine => IMP (module M00048, partly present)]
Step 1: 5-Phospho-alpha-D-ribose 1-diphosphate + L-Glutamine <=> 5-Phosphoribosylamine. 5-Phosphoribosylamine + Diphosphate + L-Glutamate <=> L-Glutamine + 5-Phospho-alpha-D-ribose 1-diphosphate + H2O (R01072, EC 2.4.2.14). Catalysed by amidophosphoribosyltransferase: CKF48_07240.
Step 2: 5-Phosphoribosylamine <=> 5'-Phosphoribosylglycinamide. ATP + 5-Phosphoribosylamine + Glycine <=> ADP + Orthophosphate + 5'-Phosphoribosylglycinamide (R04144, EC 6.3.4.13). Catalysed by phosphoribosylamine---glycine ligase: CKF48_07220.
Step 3: 5'-Phosphoribosylglycinamide <=> 5'-Phosphoribosyl-N-formylglycinamide. 10-Formyltetrahydrofolate + 5'-Phosphoribosylglycinamide <=> Tetrahydrofolate + 5'-Phosphoribosyl-N-formylglycinamide (R04325, EC 2.1.2.2). Catalysed by phosphoribosylglycinamide formyltransferase 1: CKF48_07230.
Step 4: 5'-Phosphoribosyl-N-formylglycinamide <=> 2-(Formamido)-N1-(5'-phosphoribosyl)acetamidine. ATP + 5'-Phosphoribosyl-N-formylglycinamide + L-Glutamine + H2O <=> ADP + Orthophosphate + 2-(Formamido)-N1-(5'-phosphoribosyl)acetamidine + L-Glutamate (R04463, EC 6.3.5.3). Catalysed by phosphoribosylformylglycinamidine synthase subunit PurS: CKF48_07255; phosphoribosylformylglycinamidine synthase subunit PurL: CKF48_07245.
Step 5: 2-(Formamido)-N1-(5'-phosphoribosyl)acetamidine <=> Aminoimidazole ribotide. ATP + 2-(Formamido)-N1-(5'-phosphoribosyl)acetamidine <=> ADP + Orthophosphate + Aminoimidazole ribotide (R04208, EC 6.3.3.1). Catalysed by phosphoribosylformylglycinamidine cyclo-ligase: CKF48_07235.
Step 6: Aminoimidazole ribotide <=> 5-Carboxyamino-1-(5-phospho-D-ribosyl)imidazole. ATP + Aminoimidazole ribotide + HCO3- <=> ADP + Orthophosphate + 5-Carboxyamino-1-(5-phospho-D-ribosyl)imidazole (R07404, EC 6.3.4.18). Catalysed by 5-(carboxyamino)imidazole ribonucleotide synthase: CKF48_07270.
Step 7: 5-Carboxyamino-1-(5-phospho-D-ribosyl)imidazole <=> 1-(5-Phospho-D-ribosyl)-5-amino-4-imidazolecarboxylate (R07405, EC 5.4.99.18). Catalysed by 5-(carboxyamino)imidazole ribonucleotide mutase: purE (CKF48_07275).
Step 8: 1-(5-Phospho-D-ribosyl)-5-amino-4-imidazolecarboxylate <=> 1-(5'-Phosphoribosyl)-5-amino-4-(N-succinocarboxamide)-imidazole. ATP + 1-(5-Phospho-D-ribosyl)-5-amino-4-imidazolecarboxylate + L-Aspartate <=> ADP + Orthophosphate + 1-(5'-Phosphoribosyl)-5-amino-4-(N-succinocarboxamide)-imidazole (R04591, EC 6.3.2.6). Catalysed by phosphoribosylaminoimidazole-succinocarboxamide synthase: CKF48_07260.
Step 9: 1-(5'-Phosphoribosyl)-5-amino-4-(N-succinocarboxamide)-imidazole <=> 1-(5'-Phosphoribosyl)-5-amino-4-imidazolecarboxamide. 1-(5'-Phosphoribosyl)-5-amino-4-(N-succinocarboxamide)-imidazole <=> Fumarate + 1-(5'-Phosphoribosyl)-5-amino-4-imidazolecarboxamide (R04559, EC 4.3.2.2). Catalysed by adenylosuccinate lyase: CKF48_07265.
Step 10: 1-(5'-Phosphoribosyl)-5-amino-4-imidazolecarboxamide <=> 1-(5'-Phosphoribosyl)-5-formamido-4-imidazolecarboxamide. 10-Formyltetrahydrofolate + 1-(5'-Phosphoribosyl)-5-amino-4-imidazolecarboxamide <=> Tetrahydrofolate + 1-(5'-Phosphoribosyl)-5-formamido-4-imidazolecarboxamide (R04560, EC 2.1.2.3). Catalysed by phosphoribosylaminoimidazolecarboxamide formyltransferase / IMP cyclohydrolase: CKF48_07225.
Step 11: 1-(5'-Phosphoribosyl)-5-formamido-4-imidazolecarboxamide <=> IMP. IMP + H2O <=> 1-(5'-Phosphoribosyl)-5-formamido-4-imidazolecarboxamide (R01127, EC 3.5.4.10). Catalysed by phosphoribosylaminoimidazolecarboxamide formyltransferase / IMP cyclohydrolase: CKF48_07225.

[Pentose phosphate pathway (Pentose phosphate cycle) (module M00004, partly present)]
Step 1: beta-D-Glucose 6-phosphate <=> D-Glucono-1,5-lactone 6-phosphate. Reaction R02736 (CKF48_18410), as in step 1 of module M00006. Alternatively: Reaction R10907 (CKF48_18410), as in step 1 of module M00006.
Step 2: D-Glucono-1,5-lactone 6-phosphate <=> 6-Phospho-D-gluconate. Reaction R02035 (CKF48_08300), as in step 2 of module M00006.
Step 3: 6-Phospho-D-gluconate <=> D-Ribulose 5-phosphate. Reaction R01528 (CKF48_20375), as in step 3 of module M00006. Alternatively: Reaction R10221 (CKF48_20375), as in step 3 of module M00006.
Step 4: D-Ribulose 5-phosphate <=> D-Xylulose 5-phosphate. Reaction R01529. No gene is listed for this step.
Step 5: From the product of step 3: D-Ribulose 5-phosphate <=> D-Ribose 5-phosphate. D-Ribose 5-phosphate <=> D-Ribulose 5-phosphate (R01056, EC 5.3.1.6). Catalysed by ribose 5-phosphate isomerase B: rpiB (CKF48_12230).
Step 6: D-Ribose 5-phosphate + D-Xylulose 5-phosphate <=> Sedoheptulose 7-phosphate + D-Glyceraldehyde 3-phosphate. Sedoheptulose 7-phosphate + D-Glyceraldehyde 3-phosphate <=> D-Ribose 5-phosphate + D-Xylulose 5-phosphate (R01641, EC 2.2.1.1). Catalysed by transketolase: tkt (CKF48_00090).
Step 7: Sedoheptulose 7-phosphate + D-Glyceraldehyde 3-phosphate <=> D-Erythrose 4-phosphate + D-Fructose 6-phosphate (R08575, EC 2.2.1.2). Catalysed by transaldolase: fsa (CKF48_20380).
Step 8: D-Erythrose 4-phosphate + D-Xylulose 5-phosphate <=> D-Fructose 6-phosphate + D-Glyceraldehyde 3-phosphate. D-Fructose 6-phosphate + D-Glyceraldehyde 3-phosphate <=> D-Erythrose 4-phosphate + D-Xylulose 5-phosphate (R01067, EC 2.2.1.1). Catalysed by transketolase: tkt.
Step 9: D-Fructose 6-phosphate <=> alpha-D-Glucose 6-phosphate. Reaction R13199 (CKF48_15070), as in step 2 of module M00001.
Step 10: alpha-D-Glucose 6-phosphate <=> beta-D-Glucose 6-phosphate (R02739, EC 5.3.1.9). Catalysed by glucose-6-phosphate isomerase: CKF48_15070.

[Heme biosynthesis, plants and bacteria, glutamate => heme (module M00121, partly present)]
Step 1: L-Glutamate <=> L-Glutamyl-tRNA(Glu). tRNA(Glu) + L-Glutamate + ATP <=> L-Glutamyl-tRNA(Glu) + Diphosphate + AMP (R05578, EC 6.1.1.24). Catalysed by nondiscriminating glutamyl-tRNA synthetase: CKF48_10250.
Step 2: L-Glutamyl-tRNA(Glu) <=> (S)-4-Amino-5-oxopentanoate. Reaction R04109 (CKF48_16855), as in step 1 of module M00926.
Step 3: (S)-4-Amino-5-oxopentanoate <=> 5-Aminolevulinate. Reaction R02272 (CKF48_03215, hemL, CKF48_20505), as in step 2 of module M00926.
Step 4: 5-Aminolevulinate <=> Porphobilinogen. Reaction R00036 (CKF48_16875), as in step 3 of module M00926.
Step 5: Porphobilinogen <=> Hydroxymethylbilane. Reaction R00084 (CKF48_16865), as in step 4 of module M00926.
Step 6: Hydroxymethylbilane <=> Uroporphyrinogen III. Reaction R03165 (CKF48_16870), as in step 5 of module M00926.
Step 7: Uroporphyrinogen III <=> Coproporphyrinogen III. Reaction R03197 (CKF48_02605), as in step 6 of module M00926.
Step 8: Coproporphyrinogen III <=> Protoporphyrinogen IX. Coproporphyrinogen III + 2 S-Adenosyl-L-methionine <=> Protoporphyrinogen IX + 2 CO2 + 2 L-Methionine + 2 5'-Deoxyadenosine (R06895, EC 1.3.98.3). Catalysed by oxygen-independent coproporphyrinogen III oxidase: CKF48_02755, CKF48_17550.
Step 9: Protoporphyrinogen IX <=> Protoporphyrin. Protoporphyrinogen IX + 3 Oxygen <=> Protoporphyrin + 3 Hydrogen peroxide (R03222, EC 1.3.3.4). Catalysed by protoporphyrinogen/coproporphyrinogen III oxidase: hemG.
Step 10: Protoporphyrin <=> Heme. Protoporphyrin + Fe2+ <=> Heme + 2 H+ (R00310, EC 4.98.1.1). Catalysed by protoporphyrin/coproporphyrin ferrochelatase: hemH.

[Lysine biosynthesis, succinyl-DAP pathway, aspartate => lysine (module M00016, partly present)]
Step 1: L-Aspartate <=> 4-Phospho-L-aspartate. Reaction R00480 (CKF48_00335, CKF48_05035, CKF48_16695), as in step 1 of module M00525.
Step 2: 4-Phospho-L-aspartate <=> L-Aspartate 4-semialdehyde. Reaction R02291 (asd, CKF48_21970), as in step 2 of module M00525.
Step 3: L-Aspartate 4-semialdehyde <=> (2S,4S)-4-Hydroxy-2,3,4,5-tetrahydrodipicolinate. Reaction R10147 (CKF48_00330, CKF48_12855), as in step 3 of module M00525.
Step 4: (2S,4S)-4-Hydroxy-2,3,4,5-tetrahydrodipicolinate <=> 2,3,4,5-Tetrahydrodipicolinate. Reaction R04198 (CKF48_19025), as in step 4 of module M00525. Alternatively: Reaction R04199 (CKF48_19025), as in step 4 of module M00525.
Step 5: 2,3,4,5-Tetrahydrodipicolinate <=> N-Succinyl-2-L-amino-6-oxoheptanedioate. Reaction R04365. No gene is listed for this step.
Step 6: N-Succinyl-2-L-amino-6-oxoheptanedioate <=> N-Succinyl-LL-2,6-diaminoheptanedioate. N-Succinyl-LL-2,6-diaminoheptanedioate + 2-Oxoglutarate <=> N-Succinyl-2-L-amino-6-oxoheptanedioate + L-Glutamate (R04475, EC 2.6.1.17). Catalysed by acetylornithine/N-succinyldiaminopimelate aminotransferase: CKF48_02215.
Step 7: N-Succinyl-LL-2,6-diaminoheptanedioate <=> LL-2,6-Diaminoheptanedioate. N-Succinyl-LL-2,6-diaminoheptanedioate + H2O <=> Succinate + LL-2,6-Diaminoheptanedioate (R02734, EC 3.5.1.18). Catalysed by succinyl-diaminopimelate desuccinylase: CKF48_15845.
Step 8: LL-2,6-Diaminoheptanedioate <=> meso-2,6-Diaminoheptanedioate. Reaction R02735 (CKF48_19915), as in step 8 of module M00525.
Step 9: meso-2,6-Diaminoheptanedioate <=> L-Lysine. Reaction R00451 (lysA), as in step 9 of module M00525.

[Methionine biosynthesis, aspartate => homoserine => methionine (module M00017, partly present)]
Step 1: L-Aspartate <=> 4-Phospho-L-aspartate. Reaction R00480 (CKF48_00335, CKF48_05035, CKF48_16695), as in step 1 of module M00525.
Step 2: 4-Phospho-L-aspartate <=> L-Aspartate 4-semialdehyde. Reaction R02291 (asd, CKF48_21970), as in step 2 of module M00525.
Step 3: L-Aspartate 4-semialdehyde <=> L-Homoserine. Reaction R01773 (CKF48_02995, CKF48_14755), as in step 3 of module M00018. Alternatively: Reaction R01775 (CKF48_02995, CKF48_14755), as in step 3 of module M00018.
Step 4: L-Homoserine <=> O-Succinyl-L-homoserine. Succinyl-CoA + L-Homoserine <=> CoA + O-Succinyl-L-homoserine (R01777, EC 2.3.1.46). Catalysed by homoserine O-succinyltransferase/O-acetyltransferase: CKF48_19380.
Step 5: O-Succinyl-L-homoserine <=> L-Cystathionine. Reaction R03260. No gene is listed for this step.
Step 6: From the product of step 3: L-Homoserine <=> O-Phospho-L-homoserine. Reaction R01771 (CKF48_14765), as in step 4 of module M00018.
Step 7: O-Phospho-L-homoserine <=> L-Cystathionine. Reaction R13363. No gene is listed for this step.
Step 8: L-Cystathionine <=> L-Homocysteine. L-Cystathionine + H2O <=> L-Homocysteine + Ammonia + Pyruvate (R01286, EC 4.4.1.13). Catalysed by cysteine-S-conjugate beta-lyase: CKF48_15040.
Step 9: L-Homocysteine <=> L-Methionine. 5-Methyltetrahydrofolate + L-Homocysteine <=> Tetrahydrofolate + L-Methionine (R00946, EC 2.1.1.13). Catalysed by 5-methyltetrahydrofolate--homocysteine methyltransferase: metH (CKF48_10140); methionine synthase / methylenetetrahydrofolate reductase (NADH): CKF48_10135. Alternatively: 5-Methyltetrahydropteroyltri-L-glutamate + L-Homocysteine <=> Tetrahydropteroyltri-L-glutamate + L-Methionine (R04405, EC 2.1.1.14). Catalysed by 5-methyltetrahydropteroyltriglutamate--homocysteine methyltransferase: metE (CKF48_09025).

[Cobalamin biosynthesis, cobyrinate a,c-diamide => cobalamin (module M00122, partly present)]
Step 1: Cob(II)yrinate a,c diamide <=> Adenosyl cobyrinate a,c diamide. 2 ATP + 2 Cob(II)yrinate a,c diamide + [Reduced NADPH---hemoprotein reductase] <=> 2 Triphosphate + 2 Adenosyl cobyrinate a,c diamide + [Oxidized NADPH---hemoprotein reductase] (R12184, EC 2.5.1.17). Catalysed by cob(I)alamin adenosyltransferase: CKF48_08000.
Step 2: Adenosyl cobyrinate a,c diamide <=> Adenosyl cobyrinate hexaamide. Adenosyl cobyrinate a,c diamide + 4 L-Glutamine + 4 ATP + 4 H2O <=> Adenosyl cobyrinate hexaamide + 4 L-Glutamate + 4 Orthophosphate + 4 ADP (R05225, EC 6.3.5.10). Catalysed by adenosylcobyric acid synthase: CKF48_08020.
Step 3: Adenosyl cobyrinate hexaamide <=> Adenosyl cobinamide. ATP + Adenosyl cobyrinate hexaamide + (R)-1-Aminopropan-2-ol <=> ADP + Orthophosphate + Adenosyl cobinamide (R07302, EC 6.3.1.10). Catalysed by adenosylcobinamide-phosphate synthase: CKF48_08035.
Step 4: Adenosyl cobinamide <=> Adenosyl cobinamide phosphate. Adenosyl cobinamide + ATP <=> Adenosyl cobinamide phosphate + ADP (R05221, EC 2.7.1.156). Catalysed by adenosylcobinamide kinase / adenosylcobinamide-phosphate guanylyltransferase: CKF48_08025. Alternatively: Adenosyl cobinamide + GTP <=> Adenosyl cobinamide phosphate + GDP (R06558, EC 2.7.1.156). Catalysed by adenosylcobinamide kinase / adenosylcobinamide-phosphate guanylyltransferase: CKF48_08025.
- Alternative to steps 3-4: Adenosyl cobyrinate hexaamide <=> Adenosyl cobinamide phosphate. Adenosyl cobyrinate hexaamide + D-1-Aminopropan-2-ol O-phosphate + ATP <=> Adenosyl cobinamide phosphate + ADP + Orthophosphate (R06529, EC 6.3.1.10). Catalysed by adenosylcobinamide-phosphate synthase: CKF48_08035.
Step 5: Adenosyl cobinamide phosphate <=> Adenosine-GDP-cobinamide. Adenosyl cobinamide phosphate + GTP <=> Adenosine-GDP-cobinamide + Diphosphate (R05222, EC 2.7.7.62). Catalysed by adenosylcobinamide kinase / adenosylcobinamide-phosphate guanylyltransferase: CKF48_08025.
Step 6: New starting compound: Dimethylbenzimidazole <=> N1-(5-Phospho-alpha-D-ribosyl)-5,6-dimethylbenzimidazole. Reaction R04148. No gene is listed for this step.
Step 7: N1-(5-Phospho-alpha-D-ribosyl)-5,6-dimethylbenzimidazole <=> alpha-Ribazole. N1-(5-Phospho-alpha-D-ribosyl)-5,6-dimethylbenzimidazole + H2O <=> alpha-Ribazole + Orthophosphate (R04594, EC 3.1.3.73). Catalysed by alpha-ribazole phosphatase: CKF48_08010.
Step 8: Adenosine-GDP-cobinamide + alpha-Ribazole <=> Cobamide coenzyme. Cobamide coenzyme + GMP <=> Adenosine-GDP-cobinamide + alpha-Ribazole (R05223, EC 2.7.8.26). Catalysed by adenosylcobinamide-GDP ribazoletransferase: cobS (CKF48_08015).

[Pimeloyl-ACP biosynthesis, BioC-BioH pathway, malonyl-ACP => pimeloyl-ACP (module M00572, partly present)]
Step 1: Malonyl-[acyl-carrier protein] <=> Malonyl-[acp] methyl ester. Reaction R09543. No gene is listed for this step.
Step 2: Malonyl-[acp] methyl ester <=> 3-Ketoglutaryl-[acp] methyl ester. Malonyl-[acp] methyl ester + Malonyl-[acyl-carrier protein] <=> 3-Ketoglutaryl-[acp] methyl ester + CO2 + Acyl-carrier protein (R10115, EC 2.3.1.179). Catalysed by 3-oxoacyl-[acyl-carrier-protein] synthase II: fabF, CKF48_08290.
Step 3: 3-Ketoglutaryl-[acp] methyl ester <=> 3-Hydroxyglutaryl-[acp] methyl ester. 3-Ketoglutaryl-[acp] methyl ester + NADPH + H+ <=> 3-Hydroxyglutaryl-[acp] methyl ester + NADP+ (R10116, EC 1.1.1.100). Catalysed by 3-oxoacyl-[acyl-carrier protein] reductase: fabG, CKF48_00770, CKF48_08460, CKF48_09385, CKF48_11895, CKF48_12975, CKF48_18460, CKF48_20515, CKF48_21855, CKF48_21865, CKF48_22300, CKF48_22690.
Step 4: 3-Hydroxyglutaryl-[acp] methyl ester <=> Enoylglutaryl-[acp] methyl ester. 3-Hydroxyglutaryl-[acp] methyl ester <=> Enoylglutaryl-[acp] methyl ester + H2O (R10117, EC 4.2.1.59). Catalysed by 3-hydroxyacyl-[acyl-carrier-protein] dehydratase: CKF48_11935, fabZ.
Step 5: Enoylglutaryl-[acp] methyl ester <=> Glutaryl-[acp] methyl ester. Enoylglutaryl-[acp] methyl ester + NADPH + H+ <=> Glutaryl-[acp] methyl ester + NADP+ (R10118, EC 1.3.1.10). Catalysed by enoyl-[acyl-carrier protein] reductase I: CKF48_01995.
Step 6: Glutaryl-[acp] methyl ester <=> 3-Ketopimeloyl-[acp] methyl ester. Glutaryl-[acp] methyl ester + Malonyl-[acyl-carrier protein] <=> 3-Ketopimeloyl-[acp] methyl ester + CO2 + Acyl-carrier protein (R10119, EC 2.3.1.179). Catalysed by 3-oxoacyl-[acyl-carrier-protein] synthase II: fabF, CKF48_08290.
Step 7: 3-Ketopimeloyl-[acp] methyl ester <=> 3-Hydroxypimeloyl-[acp] methyl ester. 3-Ketopimeloyl-[acp] methyl ester + NADPH + H+ <=> 3-Hydroxypimeloyl-[acp] methyl ester + NADP+ (R10120, EC 1.1.1.100). Catalysed by 3-oxoacyl-[acyl-carrier protein] reductase: fabG, CKF48_00770, CKF48_08460, CKF48_09385, CKF48_11895, CKF48_12975, CKF48_18460, CKF48_20515, CKF48_21855, CKF48_21865, CKF48_22300, CKF48_22690.
Step 8: 3-Hydroxypimeloyl-[acp] methyl ester <=> Enoylpimeloyl-[acp] methyl ester. 3-Hydroxypimeloyl-[acp] methyl ester <=> Enoylpimeloyl-[acp] methyl ester + H2O (R10121, EC 4.2.1.59). Catalysed by 3-hydroxyacyl-[acyl-carrier-protein] dehydratase: CKF48_11935, fabZ.
Step 9: Enoylpimeloyl-[acp] methyl ester <=> Pimeloyl-[acyl-carrier protein] methyl ester. Enoylpimeloyl-[acp] methyl ester + NADPH + H+ <=> Pimeloyl-[acyl-carrier protein] methyl ester + NADP+ (R10122, EC 1.3.1.10). Catalysed by enoyl-[acyl-carrier protein] reductase I: CKF48_01995.
Step 10: Pimeloyl-[acyl-carrier protein] methyl ester <=> Pimeloyl-[acyl-carrier protein]. Reaction R09725. No gene is listed for this step.

[Leucine degradation, leucine => acetoacetate + acetyl-CoA (module M00036, partly present)]
Step 1: L-Leucine <=> 4-Methyl-2-oxopentanoate. L-Leucine + 2-Oxoglutarate <=> 4-Methyl-2-oxopentanoate + L-Glutamate (R01090, EC 2.6.1.42). Catalysed by branched-chain amino acid aminotransferase: CKF48_21350.
Step 2: 4-Methyl-2-oxopentanoate + Enzyme N6-(lipoyl)lysine => [Dihydrolipoyllysine-residue (2-methylpropanoyl)transferase] S-(3-methylbutanoyl)dihydrolipoyllysine. 4-Methyl-2-oxopentanoate + Thiamin diphosphate <=> 3-Methyl-1-hydroxybutyl-ThPP + CO2 (R07601, EC 1.2.4.4). Catalysed by 2-oxoisovalerate dehydrogenase E1 component subunit alpha: pdhA (CKF48_14855), CKF48_18325; 2-oxoisovalerate dehydrogenase E1 component subunit beta: CKF48_14860, CKF48_18330. Then: 3-Methyl-1-hydroxybutyl-ThPP + Enzyme N6-(lipoyl)lysine <=> [Dihydrolipoyllysine-residue (2-methylpropanoyl)transferase] S-(3-methylbutanoyl)dihydrolipoyllysine + Thiamin diphosphate (R07602, EC 1.2.4.4). Catalysed by 2-oxoisovalerate dehydrogenase E1 component subunit alpha: pdhA, CKF48_18325; 2-oxoisovalerate dehydrogenase E1 component subunit beta: CKF48_14860, CKF48_18330.
Step 3: [Dihydrolipoyllysine-residue (2-methylpropanoyl)transferase] S-(3-methylbutanoyl)dihydrolipoyllysine <=> 3-Methylbutanoyl-CoA + Enzyme N6-(dihydrolipoyl)lysine. 3-Methylbutanoyl-CoA + Enzyme N6-(dihydrolipoyl)lysine <=> CoA + [Dihydrolipoyllysine-residue (2-methylpropanoyl)transferase] S-(3-methylbutanoyl)dihydrolipoyllysine (R04097, EC 2.3.1.168). Catalysed by 2-oxoisovalerate dehydrogenase E2 component (dihydrolipoyl transacylase): CKF48_14865, CKF48_18335.
Step 4: Enzyme N6-(dihydrolipoyl)lysine <=> Enzyme N6-(lipoyl)lysine. Reaction R07618 (lpdA, CKF48_14870), as in step 6 of module M00009.
Step 5: From the product of step 3: 3-Methylbutanoyl-CoA <=> 3-Methylcrotonyl-CoA. 3-Methylbutanoyl-CoA + FAD <=> 3-Methylcrotonyl-CoA + FADH2 (R04095, EC 1.3.8.7). Catalysed by acyl-CoA dehydrogenase: CKF48_20305, CKF48_22255, CKF48_22585, CKF48_22675, CKF48_22695.
Step 6: 3-Methylcrotonyl-CoA <=> 3-Methylglutaconyl-CoA. Reaction R04138. No gene is listed for this step.
Step 7: 3-Methylglutaconyl-CoA <=> (S)-3-Hydroxy-3-methylglutaryl-CoA. Reaction R02085. No gene is listed for this step.
Step 8: (S)-3-Hydroxy-3-methylglutaryl-CoA <=> Acetoacetate. (S)-3-Hydroxy-3-methylglutaryl-CoA <=> Acetyl-CoA + Acetoacetate (R01360, EC 4.1.3.4). Catalysed by hydroxymethylglutaryl-CoA lyase: CKF48_18500.

[Phenylacetate degradation, phenylaxetate => acetyl-CoA/succinyl-CoA (module M00878, partly present)]
Step 1: Phenylacetic acid <=> Phenylacetyl-CoA. ATP + Phenylacetic acid + CoA <=> AMP + Diphosphate + Phenylacetyl-CoA (R02539, EC 6.2.1.30). Catalysed by phenylacetate-CoA ligase: CKF48_05840.
Step 2: Phenylacetyl-CoA <=> 2-(1,2-Epoxy-1,2-dihydrophenyl)acetyl-CoA. Phenylacetyl-CoA + Oxygen + NADPH + H+ <=> 2-(1,2-Epoxy-1,2-dihydrophenyl)acetyl-CoA + H2O + NADP+ (R09838, EC 1.14.13.149). Catalysed by ring-1,2-phenylacetyl-CoA epoxidase subunit PaaA: CKF48_05835; ring-1,2-phenylacetyl-CoA epoxidase subunit PaaB: paaH (CKF48_05830); ring-1,2-phenylacetyl-CoA epoxidase subunit PaaC: paaI (CKF48_05825); ring-1,2-phenylacetyl-CoA epoxidase subunit PaaD: paaJ (CKF48_05820).
Step 3: 2-(1,2-Epoxy-1,2-dihydrophenyl)acetyl-CoA <=> 2-Oxepin-2(3H)-ylideneacetyl-CoA (R09837, EC 5.3.3.18). Catalysed by 2-(1,2-epoxy-1,2-dihydrophenyl)acetyl-CoA isomerase: CKF48_05805, CKF48_22640.
Step 4: 2-Oxepin-2(3H)-ylideneacetyl-CoA <=> 3-Oxo-5,6-dehydrosuberyl-CoA semialdehyde. Reaction R09836. No gene is listed for this step.
Step 5: 3-Oxo-5,6-dehydrosuberyl-CoA semialdehyde <=> 3-Oxo-5,6-dehydrosuberyl-CoA. Reaction R09820. No gene is listed for this step.
Step 6: 3-Oxo-5,6-dehydrosuberyl-CoA <=> 5-Carboxy-2-pentenoyl-CoA. 3-Oxo-5,6-dehydrosuberyl-CoA + CoA <=> 5-Carboxy-2-pentenoyl-CoA + Acetyl-CoA (R09839, EC 2.3.1.223). Catalysed by 2-(1,2-epoxy-1,2-dihydrophenyl)acetyl-CoA isomerase: CKF48_05805, CKF48_22640.
Step 7: 5-Carboxy-2-pentenoyl-CoA <=> (3S)-3-Hydroxyadipyl-CoA. 5-Carboxy-2-pentenoyl-CoA + H2O <=> (3S)-3-Hydroxyadipyl-CoA (R06942, EC 4.2.1.17). Catalysed by enoyl-CoA hydratase: CKF48_05810.
Step 8: (3S)-3-Hydroxyadipyl-CoA <=> 3-Oxoadipyl-CoA. (3S)-3-Hydroxyadipyl-CoA + NAD+ <=> 3-Oxoadipyl-CoA + NADH + H+ (R06941, EC 1.1.1.157). Catalysed by 3-hydroxybutyryl-CoA dehydrogenase: CKF48_05795, CKF48_08520, CKF48_12100, CKF48_20090.
Step 9: 3-Oxoadipyl-CoA <=> Succinyl-CoA. Succinyl-CoA + Acetyl-CoA <=> CoA + 3-Oxoadipyl-CoA (R00829, EC 2.3.1.16). Catalysed by acetyl-CoA acyltransferase: CKF48_14540, CKF48_20310.

[PreQ1 biosynthesis, GTP => 7-Aminomethyl-7-deazaguanine (module M00988, partly present)]
Step 1: GTP <=> Formamidopyrimidine nucleoside triphosphate. Reaction R00428 (folE), as in step 1 of module M00126.
Step 2: Formamidopyrimidine nucleoside triphosphate <=> 2,5-Diaminopyrimidine nucleoside triphosphate. Reaction R05046 (folE), as in step 2 of module M00126.
Step 3: 2,5-Diaminopyrimidine nucleoside triphosphate <=> 2,5-Diamino-6-(5'-triphosphoryl-3',4'-trihydroxy-2'-oxopentyl)-amino-4-oxopyrimidine. Reaction R05048 (folE), as in step 3 of module M00126.
Step 4: 2,5-Diamino-6-(5'-triphosphoryl-3',4'-trihydroxy-2'-oxopentyl)-amino-4-oxopyrimidine <=> 7,8-Dihydroneopterin 3'-triphosphate. Reaction R04639 (folE), as in step 4 of module M00126.
Step 5: 7,8-Dihydroneopterin 3'-triphosphate <=> 6-Carboxy-5,6,7,8-tetrahydropterin. Reaction R09959. No gene is listed for this step.
Step 6: 6-Carboxy-5,6,7,8-tetrahydropterin <=> 7-Carboxy-7-carbaguanine. 6-Carboxy-5,6,7,8-tetrahydropterin <=> 7-Carboxy-7-carbaguanine + Ammonia (R10002, EC 4.3.99.3). Catalysed by 7-carboxy-7-deazaguanine synthase: queE (CKF48_04565).
Step 7: 7-Carboxy-7-carbaguanine <=> 7-Cyano-7-carbaguanine. 2 ATP + Ammonia + 7-Carboxy-7-carbaguanine <=> 2 AMP + 2 Diphosphate + 7-Cyano-7-carbaguanine (R09978, EC 6.3.4.20). Catalysed by 7-cyano-7-deazaguanine synthase: queC (CKF48_04555).
Step 8: 7-Cyano-7-carbaguanine <=> 7-Aminomethyl-7-carbaguanine. 7-Aminomethyl-7-carbaguanine + 2 NADP+ <=> 7-Cyano-7-carbaguanine + 2 NADPH + 2 H+ (R07605, EC 1.7.1.13). Catalysed by 7-cyano-7-deazaguanine reductase: CKF48_07505.

[De novo pyrimidine biosynthesis, glutamine (+ PRPP) => UMP (module M00051, partly present)]
Step 1: L-Glutamine <=> Carbamoyl phosphate. 2 ATP + L-Glutamine + HCO3- + H2O <=> 2 ADP + Orthophosphate + L-Glutamate + Carbamoyl phosphate (R00575, EC 6.3.5.5). Catalysed by carbamoyl-phosphate synthase large subunit: CKF48_00935, CKF48_02205; carbamoyl-phosphate synthase small subunit: CKF48_00940, CKF48_02210.
Step 2: Carbamoyl phosphate <=> N-Carbamoyl-L-aspartate. Carbamoyl phosphate + L-Aspartate <=> Orthophosphate + N-Carbamoyl-L-aspartate (R01397, EC 2.1.3.2). Catalysed by aspartate carbamoyltransferase catalytic subunit: CKF48_00950.
Step 3: N-Carbamoyl-L-aspartate <=> (S)-Dihydroorotate. (S)-Dihydroorotate + H2O <=> N-Carbamoyl-L-aspartate (R01993, EC 3.5.2.3). Catalysed by dihydroorotase: CKF48_00945.
Step 4: (S)-Dihydroorotate <=> Orotate. (S)-Dihydroorotate + NAD+ <=> Orotate + H+ + NADH (R01869, EC 1.3.1.14). Catalysed by dihydroorotate dehydrogenase electron transfer subunit: CKF48_00930; dihydroorotate dehydrogenase (NAD+) catalytic subunit: CKF48_00925.
Step 5: Orotate + 5-Phospho-alpha-D-ribose 1-diphosphate <=> Orotidine 5'-phosphate. Orotidine 5'-phosphate + Diphosphate <=> Orotate + 5-Phospho-alpha-D-ribose 1-diphosphate (R01870, EC 2.4.2.10). Catalysed by orotate phosphoribosyltransferase: CKF48_00915.
Step 6: Orotidine 5'-phosphate <=> UMP. Orotidine 5'-phosphate <=> UMP + CO2 (R00965, EC 4.1.1.23). Catalysed by orotidine-5'-phosphate decarboxylase: pyrF (CKF48_00920).

[NAD biosynthesis, tryptophan => quinolinate => NAD (module M00912, partly present)]
Step 1: L-Tryptophan <=> L-Formylkynurenine. L-Tryptophan + Oxygen <=> L-Formylkynurenine (R00678, EC 1.13.11.11). Catalysed by tryptophan 2,3-dioxygenase: kynA (CKF48_03505).
Step 2: L-Formylkynurenine <=> L-Kynurenine. L-Formylkynurenine + H2O <=> Formate + L-Kynurenine (R01959, EC 3.5.1.9). Catalysed by arylformamidase: kynB (CKF48_03510).
Step 3: L-Kynurenine <=> 3-Hydroxy-L-kynurenine. Reaction R01960. No gene is listed for this step.
Step 4: 3-Hydroxy-L-kynurenine <=> 3-Hydroxyanthranilate. 3-Hydroxy-L-kynurenine + H2O <=> 3-Hydroxyanthranilate + L-Alanine (R02668, EC 3.7.1.3). Catalysed by kynureninase: kynU (CKF48_03515).
Step 5: 3-Hydroxyanthranilate <=> 2-Amino-3-carboxymuconate semialdehyde. Reaction R02665. No gene is listed for this step.
Step 6: 2-Amino-3-carboxymuconate semialdehyde <=> Quinolinate. Quinolinate + H2O <=> 2-Amino-3-carboxymuconate semialdehyde (R04293). Non-enzymatic.
Step 7: Quinolinate <=> Nicotinate D-ribonucleotide. Reaction R03348 (CKF48_17070), as in step 3 of module M00115.
Step 8: Nicotinate D-ribonucleotide <=> Deamino-NAD+. Reaction R03005 (CKF48_17480), as in step 4 of module M00115.
Step 9: Deamino-NAD+ <=> NAD+. Reaction R00189 (CKF48_21070), as in step 5 of module M00115.

[Trans-cinnamate degradation, trans-cinnamate => acetyl-CoA (module M00545, partly present)]
Step 1: trans-Cinnamate <=> cis-3-(3-Carboxyethenyl)-3,5-cyclohexadiene-1,2-diol. Reaction R06783. No gene is listed for this step.
Step 2: cis-3-(3-Carboxyethenyl)-3,5-cyclohexadiene-1,2-diol <=> trans-2,3-Dihydroxycinnamate. Reaction R06785. No gene is listed for this step.
Step 3: From the substrate of step 1: trans-Cinnamate <=> trans-3-Hydroxycinnamate. Reaction R06781. No gene is listed for this step.
Step 4: trans-3-Hydroxycinnamate <=> trans-2,3-Dihydroxycinnamate. Reaction R06787. No gene is listed for this step.
Step 5: trans-2,3-Dihydroxycinnamate <=> 2-Hydroxy-6-ketononatrienedioate. trans-2,3-Dihydroxycinnamate + Oxygen <=> 2-Hydroxy-6-ketononatrienedioate (R06788, EC 1.13.11.16). Catalysed by 2,3-dihydroxyphenylpropionate 1,2-dioxygenase: CKF48_07575.
Step 6: 2-Hydroxy-6-ketononatrienedioate <=> 2-Hydroxy-2,4-pentadienoate. 2-Hydroxy-6-ketononatrienedioate + H2O <=> 2-Hydroxy-2,4-pentadienoate + Fumarate (R06789, EC 3.7.1.14). Catalysed by 2-hydroxy-6-oxonona-2,4-dienedioate hydrolase: CKF48_07570, CKF48_08575.
Step 7: 2-Hydroxy-2,4-pentadienoate <=> 4-Hydroxy-2-oxopentanoate. 2-Hydroxy-2,4-pentadienoate + H2O <=> 4-Hydroxy-2-oxopentanoate (R02601, EC 4.2.1.80). Catalysed by 2-keto-4-pentenoate hydratase: CKF48_07565, CKF48_08570.
Step 8: 4-Hydroxy-2-oxopentanoate <=> Acetaldehyde. Acetaldehyde + Pyruvate <=> 4-Hydroxy-2-oxopentanoate (R00750, EC 4.1.3.39). Catalysed by 4-hydroxy 2-oxovalerate aldolase: dmpG (CKF48_08550).
Step 9: Acetaldehyde <=> Acetyl-CoA. Acetaldehyde + CoA + NAD+ <=> Acetyl-CoA + NADH + H+ (R00228, EC 1.2.1.10). Catalysed by acetaldehyde dehydrogenase: CKF48_08555.

[Purine degradation, xanthine => urea (module M00546, partly present)]
Step 1: Xanthine <=> Urate. Xanthine + NAD+ + H2O <=> Urate + NADH + H+ (R02103, EC 1.17.1.4). Catalysed by xanthine dehydrogenase molybdenum-binding subunit: pucD (CKF48_06210); xanthine dehydrogenase FAD-binding subunit: CKF48_06215; xanthine dehydrogenase iron-sulfur-binding subunit: CKF48_06205.
Step 2: Urate <=> 5-Hydroxyisourate. Urate + NADH + H+ + Oxygen <=> 5-Hydroxyisourate + NAD+ + H2O (R09514, EC 1.14.13.113). Catalysed by FAD-dependent urate hydroxylase: CKF48_06255.
Step 3: 5-Hydroxyisourate <=> 5-Hydroxy-2-oxo-4-ureido-2,5-dihydro-1H-imidazole-5-carboxylate. 5-Hydroxyisourate + H2O <=> 5-Hydroxy-2-oxo-4-ureido-2,5-dihydro-1H-imidazole-5-carboxylate (R06601, EC 3.5.2.17). Catalysed by 5-hydroxyisourate hydrolase: uraH (CKF48_06260).
